bin94.mdl (vicru93/Community-scale-metabolic-modelling-in-AD): Inorganic Ion Transport and Metabolism
Organism: an organism or community that the file does not name
7 reactions and 28 genes.
The model file names no subsystems; reactions are grouped by the subsystem or pathway that their identifiers have in BiGG, VMH, KEGG or MetaCyc, so a group may be only a fragment of its pathway.

1. Cadmium-translocating P-type ATPase, EC 3.6.3.46, 3.6.3.3
   H2O [cytosol] + ATP [cytosol] + Cd2+ [cytosol] → ADP [cytosol] + Phosphate [cytosol] + H+ [cytosol] + Cd2+ [extracellular space]
   Genes: bin94.fa_assembly.RAST.CDS.1617 and bin94.fa_assembly.RAST.CDS.1816 and bin94.fa_assembly.RAST.CDS.662
   MetaNetX MNXR96495

2. nickel transport via ABC system, EC 3.6.3.24
   H2O [cytosol] + ATP [cytosol] + Ni2+ [extracellular space] → ADP [cytosol] + Phosphate [cytosol] + H+ [cytosol] + Ni2+ [cytosol]
   Genes: bin94.fa_assembly.RAST.CDS.378 and bin94.fa_assembly.RAST.CDS.378_mRNA and bin94.fa_assembly.RAST.CDS.380 and bin94.fa_assembly.RAST.CDS.379 and bin94.fa_assembly.RAST.CDS.379_mRNA and bin94.fa_assembly.RAST.CDS.1536_mRNA and bin94.fa_assembly.RAST.CDS.1536
   Rhea 15558; MetaNetX MNXR101959

3. phosphate-transporting ATPase, EC 7.3.2.1, 3.6.3.27
   H2O [cytosol] + ATP [cytosol] + Phosphate [extracellular space] → ADP [cytosol] + 2 Phosphate [cytosol] + H+ [cytosol]
   Genes: (bin94.fa_assembly.RAST.CDS.1572_mRNA and bin94.fa_assembly.RAST.CDS.1773_mRNA and bin94.fa_assembly.RAST.CDS.1573_mRNA and bin94.fa_assembly.RAST.CDS.1772 and bin94.fa_assembly.RAST.CDS.1574 and bin94.fa_assembly.RAST.CDS.1772_mRNA and bin94.fa_assembly.RAST.CDS.1775_mRNA and bin94.fa_assembly.RAST.CDS.1573 and bin94.fa_assembly.RAST.CDS.1775 and bin94.fa_assembly.RAST.CDS.1773 and bin94.fa_assembly.RAST.CDS.1572 and bin94.fa_assembly.RAST.CDS.1774 and bin94.fa_assembly.RAST.CDS.1574_mRNA and bin94.fa_assembly.RAST.CDS.1774_mRNA) or (bin94.fa_assembly.RAST.CDS.409 and bin94.fa_assembly.RAST.CDS.409_mRNA)
   MetaNetX MNXR102870

4. sulfate-transporting ATPase, EC 3.6.3.25
   H2O [cytosol] + ATP [cytosol] + Sulfate [extracellular space] → ADP [cytosol] + Phosphate [cytosol] + Sulfate [cytosol] + H+ [cytosol]
   Genes: bin94.fa_assembly.RAST.CDS.145_mRNA and bin94.fa_assembly.RAST.CDS.145

5. thiosulfate transport via ABC system, EC 3.6.3.25
   H2O [cytosol] + ATP [cytosol] + H2S2O3 [extracellular space] → ADP [cytosol] + Phosphate [cytosol] + H+ [cytosol] + H2S2O3 [cytosol]
   Genes: bin94.fa_assembly.RAST.CDS.145_mRNA and bin94.fa_assembly.RAST.CDS.145
   MetaNetX MNXR104964

6. Mercury (Hg+2) ABC transporter (periplasm)
   H2O [cytosol] + ATP [cytosol] + Hg2+ [cytosol] → ADP [cytosol] + Phosphate [cytosol] + H+ [cytosol] + Hg2+ [extracellular space]
   Genes: bin94.fa_assembly.RAST.CDS.1617 and bin94.fa_assembly.RAST.CDS.1816 and bin94.fa_assembly.RAST.CDS.662
   MetaNetX MNXR100623

7. enterobactin Fe(III) binding (spontaneous)
   Enterobactin + fe3 ⇌ Fe-enterochlin  (extracellular space)
   MetaNetX MNXR135812